Pathway: Biotin metabolism - Marinobacter sp. LQ44
KEGG pathway mlq00780
Organism: Marinobacter sp. LQ44 (Prokaryotes > Bacteria > other Gammaproteobacteria > Marinobacter)
Projected from a reference pathway through KEGG orthologs, so not all of it need apply to this organism.
Class: Metabolism > Metabolism of cofactors and vitamins

[Biotin biosynthesis, pimeloyl-ACP/CoA => biotin (module M00123, complete in this genome)]
Step 1: Pimeloyl-[acyl-carrier protein] => 8-Amino-7-oxononanoate. Pimeloyl-[acyl-carrier protein] + L-Alanine <=> 8-Amino-7-oxononanoate + Acyl-carrier protein + CO2 (R10124, EC 2.3.1.47). Catalysed by 8-amino-7-oxononanoate synthase: ASQ50_05065.
Step 2: New starting compound: Pimeloyl-CoA => 8-Amino-7-oxononanoate. Pimeloyl-CoA + L-Alanine <=> 8-Amino-7-oxononanoate + CoA + CO2 (R03210, EC 2.3.1.47). Catalysed by 8-amino-7-oxononanoate synthase: ASQ50_05065.
Step 3: 8-Amino-7-oxononanoate => 7,8-Diaminononanoate. S-Adenosyl-L-methionine + 8-Amino-7-oxononanoate <=> S-Adenosyl-4-methylthio-2-oxobutanoate + 7,8-Diaminononanoate (R03231, EC 2.6.1.62). Catalysed by adenosylmethionine---8-amino-7-oxononanoate aminotransferase: ASQ50_06475.
Step 4: 7,8-Diaminononanoate => Dethiobiotin. ATP + 7,8-Diaminononanoate + CO2 <=> ADP + Orthophosphate + Dethiobiotin (R03182, EC 6.3.3.3). Catalysed by dethiobiotin synthetase: ASQ50_05055.
Step 5: Dethiobiotin => Biotin. Dethiobiotin + Sulfur donor + 2 S-Adenosyl-L-methionine + 2 e- + 2 H+ <=> Biotin + 2 L-Methionine + 2 5'-Deoxyadenosine (R01078, EC 2.8.1.6). Catalysed by biotin synthase: ASQ50_05070.

[Pimeloyl-ACP biosynthesis, BioC-BioH pathway, malonyl-ACP => pimeloyl-ACP (module M00572, partly present)]
Step 1: Malonyl-[acyl-carrier protein] => Malonyl-[acp] methyl ester. S-Adenosyl-L-methionine + Malonyl-[acyl-carrier protein] <=> S-Adenosyl-L-homocysteine + Malonyl-[acp] methyl ester (R09543, EC 2.1.1.197). Catalysed by malonyl-CoA O-methyltransferase: ASQ50_05060.
Step 2: Malonyl-[acp] methyl ester => 3-Ketoglutaryl-[acp] methyl ester. Malonyl-[acp] methyl ester + Malonyl-[acyl-carrier protein] <=> 3-Ketoglutaryl-[acp] methyl ester + CO2 + Acyl-carrier protein (R10115, EC 2.3.1.179, 2.3.1.41). Catalysed by 3-oxoacyl-[acyl-carrier-protein] synthase I: ASQ50_07150; 3-oxoacyl-[acyl-carrier-protein] synthase II: ASQ50_19545.
Step 3: 3-Ketoglutaryl-[acp] methyl ester => 3-Hydroxyglutaryl-[acp] methyl ester. 3-Ketoglutaryl-[acp] methyl ester + NADPH + H+ <=> 3-Hydroxyglutaryl-[acp] methyl ester + NADP+ (R10116, EC 1.1.1.100). Catalysed by 3-oxoacyl-[acyl-carrier protein] reductase: ASQ50_05845, fabG (ASQ50_18020), fabG (ASQ50_18115), fabG (ASQ50_19535).
Step 4: 3-Hydroxyglutaryl-[acp] methyl ester => Enoylglutaryl-[acp] methyl ester. 3-Hydroxyglutaryl-[acp] methyl ester <=> Enoylglutaryl-[acp] methyl ester + H2O (R10117, EC 4.2.1.59). Catalysed by 3-hydroxyacyl-[acyl-carrier-protein] dehydratase: ASQ50_03930.
Step 5: Enoylglutaryl-[acp] methyl ester => Glutaryl-[acp] methyl ester. Enoylglutaryl-[acp] methyl ester + NADPH + H+ <=> Glutaryl-[acp] methyl ester + NADP+ (R10118, EC 1.3.1.10). Catalysed by enoyl-[acyl-carrier protein] reductase I: ASQ50_00735.
Step 6: Glutaryl-[acp] methyl ester => 3-Ketopimeloyl-[acp] methyl ester. Glutaryl-[acp] methyl ester + Malonyl-[acyl-carrier protein] <=> 3-Ketopimeloyl-[acp] methyl ester + CO2 + Acyl-carrier protein (R10119, EC 2.3.1.179, 2.3.1.41). Catalysed by 3-oxoacyl-[acyl-carrier-protein] synthase I: ASQ50_07150; 3-oxoacyl-[acyl-carrier-protein] synthase II: ASQ50_19545.
Step 7: 3-Ketopimeloyl-[acp] methyl ester => 3-Hydroxypimeloyl-[acp] methyl ester. 3-Ketopimeloyl-[acp] methyl ester + NADPH + H+ <=> 3-Hydroxypimeloyl-[acp] methyl ester + NADP+ (R10120, EC 1.1.1.100). Catalysed by 3-oxoacyl-[acyl-carrier protein] reductase: ASQ50_05845, fabG.
Step 8: 3-Hydroxypimeloyl-[acp] methyl ester => Enoylpimeloyl-[acp] methyl ester. 3-Hydroxypimeloyl-[acp] methyl ester <=> Enoylpimeloyl-[acp] methyl ester + H2O (R10121, EC 4.2.1.59). Catalysed by 3-hydroxyacyl-[acyl-carrier-protein] dehydratase: ASQ50_03930.
Step 9: Enoylpimeloyl-[acp] methyl ester => Pimeloyl-[acyl-carrier protein] methyl ester. Enoylpimeloyl-[acp] methyl ester + NADPH + H+ <=> Pimeloyl-[acyl-carrier protein] methyl ester + NADP+ (R10122, EC 1.3.1.10). Catalysed by enoyl-[acyl-carrier protein] reductase I: ASQ50_00735.
Step 10: Pimeloyl-[acyl-carrier protein] methyl ester => Pimeloyl-[acyl-carrier protein]. Reaction R09725. No gene is listed for this step.

[Further reactions]
- 8-Amino-7-(carboxyamino)nonanoate => Dethiobiotin. 8-Amino-7-(carboxyamino)nonanoate + ATP <=> Dethiobiotin + ADP + Orthophosphate (R12934, EC 6.3.3.3). Catalysed by dethiobiotin synthetase: ASQ50_05055.
- Biotin => Biotinyl-5'-AMP. ATP + Biotin <=> Diphosphate + Biotinyl-5'-AMP (R01074, EC 6.3.4.15). Catalysed by BirA family transcriptional regulator, biotin operon repressor / biotin---[acetyl-CoA-carboxylase] ligase: ASQ50_14525.
- Biotinyl-5'-AMP => Holo-[carboxylase]. Biotinyl-5'-AMP + Apo-[carboxylase] <=> AMP + Holo-[carboxylase] (R05145, EC 6.3.4.15). Catalysed by BirA family transcriptional regulator, biotin operon repressor / biotin---[acetyl-CoA-carboxylase] ligase: ASQ50_14525.

[Modules complete in this genome]
- Biotin biosynthesis, pimeloyl-ACP/CoA => biotin (M00123)
